YK0002 (franciscozorrilla/melanie_screen_GEMs): Carbohydrates and related molecules
Organism: an organism or community that the file does not name
12 reactions and 9 genes.
The model file names no subsystems; reactions are grouped by the subsystem or pathway that their identifiers have in BiGG, VMH, KEGG or MetaCyc, so a group may be only a fragment of its pathway.

reaction | equation | compartment | EC | gene rule | PMID
Aldehyde dehydrogenase  aminoacetaldehyde  NAD | H2O + NAD+ + Aminoacetaldehyde => Glycine + H+ + NADH | cytosol | - | - | -
Arabinose reductase | L-Arabinose + H+ + NADPH <=> NADP+ + L Arabinitol | cytosol | 1.1.1.2, 1.1.1.21 | NZ_CP030105_1_2431 | -
Beta glucosidase  cellobiose | H2O + Cellobiose => 2 D-Glucose | extracellular space | 3.2.1.21, 3.2.1.74 | NZ_CP030105_1_2527 | -
Beta glucosidase  methyl alpha D glucoside | H2O + Alpha Methyl D glucoside => D-Glucose + Methanol | extracellular space | 3.2.1.21 | NZ_CP030105_1_2527 | -
Beta glucosidase | H2O + Beta Methylglucoside => D-Glucose + Methanol | extracellular space | 3.2.1.21 | NZ_CP030105_1_2527 | -
Glyoxalate carboligase | 2 Glyoxylate + H+ => CO2 + 2 Hydroxy 3 oxopropanoate | cytosol | 4.1.1.47 | NZ_CP030105_1_2583 | -
2 hydroxy 3 oxopropionate reductase  NAD | (R)-Glycerate + NAD+ <=> H+ + NADH + 2 Hydroxy 3 oxopropanoate | cytosol | 1.1.1, 1.1.1.60 | NZ_CP030105_1_1754 | -
Gluconokinase | ATP + D Gluconate => 6-Phospho-D-gluconate + ADP + H+ | cytosol | 2.7.1.12 | NZ_CP030105_1_664 | -
Inositol catabolic reactions  lumped | ATP + 2-Inosose => ADP + Dihydroxyacetone phosphate + 2 H+ + Malonate semialdehyde | cytosol | - | NZ_CP030105_1_2955 | -
Maltodextrin glucosidase  dextrin | 2 H2O + Dextrin => 2 D-Glucose | cytosol | - | NZ_CP030105_1_1645 | -
B phosphoglucomutase | Beta D glucose 6 phosphate <=> Beta D Glucose 1 phosphate | cytosol | 5.4.2.6 | NZ_CP030105_1_2699 | -
Salicin 6 phosphate glucohydrolase | H2O + Salicin 6-phosphate => D-Glucose 6-phosphate + 2 Hydroxymethyl phenol | cytosol | 3.2.1.86 | NZ_CP030105_1_1937 | -

Genes: NZ_CP030105_1_2431, NZ_CP030105_1_2527, NZ_CP030105_1_2583, NZ_CP030105_1_664, NZ_CP030105_1_1754, NZ_CP030105_1_2955, NZ_CP030105_1_1645, NZ_CP030105_1_2699, NZ_CP030105_1_1937